CA (cumbof/muODE): reductive acetyl coenzyme A pathway I (homoacetogenic bacteria)
Organism: an organism or community that the file does not name
3 reactions and 2 genes.

reaction | equation | compartment | EC | gene rule | PMID
rxn00690_c0: Formate:tetrahydrofolate ligase (ADP-forming) | ATP + Formate + Tetrahydrofolate → Phosphate + ADP + 10-Formyltetrahydrofolate | cytosol | 6.3.4.3 | AAVN02000005_1_122 | -
rxn01211_c0: 5,10-Methenyltetrahydrofolate 5-hydrolase(decyclizing) | H2O + 5-10-Methenyltetrahydrofolate ⇌ H+ + 10-Formyltetrahydrofolate | cytosol | 3.5.4.9 | AAVN02000005_1_134 | -
rxn00907_c0: 5,10-methylenetetrahydrofolate:NADP+ oxidoreductase | NADP + 5-10-Methylenetetrahydrofolate ⇌ NADPH + 5-10-Methenyltetrahydrofolate | cytosol | 1.5.1.5 | AAVN02000005_1_134 | -

Genes: AAVN02000005_1_122, AAVN02000005_1_134